One subsystem of SRR9220275.asm1 (Gibbons-Lab/2021_microbiome_course_data), a genome-scale metabolic model of an organism or community that the file does not name: 13 reactions and 9 genes.
The model file names no subsystems; reactions are grouped by the subsystem or pathway that their identifiers have in BiGG, VMH, KEGG or MetaCyc, so a group may be only a fragment of its pathway.

reaction | equation | compartment | EC | gene rule | PMID
Tetrahydrodipicolinate acetyltransferase | Acetyl-CoA + H2O + 2,3,4,5-Tetrahydrodipicolinate ⇌ N Acetyl L 2 amino 6 oxopimelate + CoA | cytosol | 2.3.1.-, 2.3.1.89 | k141_43_99 | -
Acetyl L L diaminopimelate aminotransferase | N Acetyl L 2 amino 6 oxopimelate + L-Glutamate → N6 Acetyl LL 2 6 diaminopimelate + 2-Oxoglutarate | cytosol | - | k141_43_95 | -
N6 acetyl LL 2 6 diaminoheptanedioate amidohydrolase | N6 Acetyl LL 2 6 diaminopimelate + H2O ⇌ LL-2,6-Diaminoheptanedioate + Acetate | cytosol | - | k141_43_96 | -
Histidinol phosphate transaminase | L-Glutamate + 3-(Imidazol-4-yl)-2-oxopropyl phosphate ⇌ 2-Oxoglutarate + L-Histidinol phosphate | cytosol | 2.6.1.9 | - | -
3 hydroxyisobutyrate dehydrogenase | 3-Hydroxy-2-methylpropanoate + NAD+ → 2-Methyl-3-oxopropanoate + H+ + NADH | cytosol | - | k141_39_123 | -
Ornithine carbamoyltransferase | Carbamoyl phosphate + L Ornithine ⇌ L-Citrulline + H+ + Phosphate | cytosol | 2.1.3.3 | k141_71_8 or k141_84_5 | -
O succinylhomoserine lyase  methanethiol | Methanethiol + O-Succinyl-L-homoserine → H+ + L-Methionine + Succinate | cytosol | 4.2.99.9 | k141_43_112 | -
L methionine R oxide  H2O2 | Hydrogen peroxide + L-Methionine → H2O + L methionine R oxide | cytosol | - | k141_66_98 | -
L methionine R oxide reductase  trdrd | L methionine R oxide + Reduced thioredoxin → H2O + L-Methionine + Oxidized thioredoxin | cytosol | - | k141_66_98 | -
L methionine S oxide reductase  H2O2 | Hydrogen peroxide + L-Methionine → H2O + L Methionine S oxide | cytosol | - | k141_68_36 | -
L methionine S oxide reductase  trdrd | L Methionine S oxide + Reduced thioredoxin → H2O + L-Methionine + Oxidized thioredoxin | cytosol | 1.8.4.13, 1.8.4.14 | k141_68_36 | -
Tryptophanase  L cysteine | L-Cysteine + H2O → Hydrogen sulfide + Ammonium + Pyruvate | cytosol | 4.4.1.1, 4.4.1.28, 4.4.1.8 | k141_43_112 | -
Imidazole glycerol 3 phosphate synthase | L-Glutamine + 5-[(5-phospho-1-deoxyribulos-1-ylamino)methylideneamino]-1-(5-phosphoribosyl)imidazole-4-carboxamide → 5-Amino-1-(5-Phospho-D-ribosyl)imidazole-4-carboxamide + D-erythro-1-(Imidazol-4-yl)glycerol 3-phosphate + L-Glutamate + H+ | cytosol | 2.4.2.-, 4.1.3.- | - | -

Subsystem: Amino acids and related molecules